Cardiolipin Biosynthesis CL(11:0/i-16:0/i-16:0/a-21:0) (SMP0262705)

Organism: Mus musculus
Category: Metabolite Pathway / Metabolic

Summary:
Cardiolipin (CL) is an important component of the inner mitochondrial membrane where it constitutes about 20% of the total lipid composition. It is essential for the optimal function of numerous enzymes that are involved in mitochondrial energy metabolism (Wikipedia). Cardiolipin biosynthesis occurs mainly in the mitochondria, but there also exists an alternative synthesis route for CDP-diacylglycerol that takes place in the endoplasmic reticulum. This second route may supplement this pathway. All membrane-localized enzymes are coloured dark green in the image. First, dihydroxyacetone phosphate (or glycerone phosphate) from glycolysis is used by the cytosolic enzyme glycerol-3-phosphate dehydrogenase [NAD(+)] to synthesize sn-glycerol 3-phosphate. Second, the mitochondrial outer membrane enzyme glycerol-3-phosphate acyltransferase esterifies an acyl-group to the sn-1 position of sn-glycerol 3-phosphate to form 1-acyl-sn-glycerol 3-phosphate (lysophosphatidic acid or LPA). Third, the enzyme 1-acyl-sn-glycerol-3-phosphate acyltransferase converts LPA into phosphatidic acid (PA or 1,2-diacyl-sn-glycerol 3-phosphate) by esterifying an acyl-group to the sn-2 position of the glycerol backbone. PA is then transferred to the inner mitochondrial membrane to continue cardiolipin synthesis. Fourth, magnesium-dependent phosphatidate cytidylyltransferase catalyzes the conversion of PA into CDP-diacylglycerol. Fifth, CDP-diacylglycerol--glycerol-3-phosphate 3-phosphatidyltransferase synthesizes phosphatidylglycerophosphate (PGP). Sixth, phosphatidylglycerophosphatase and protein-tyrosine phosphatase dephosphorylates PGP to form phosphatidylglycerol (PG). Last, cardiolipin synthase catalyzes the synthesis of cardiolipin by transferring a phosphatidyl group from a second CDP-diacylglycerol to PG. It requires a divalent metal cation cofactor.

References:
PMID 3027100, PMID 3755721, PMID 3015943, PMID 1721057, PMID 16682971, PMID 16141072